bin_026 (David-Lee86/min-com-choc): L-arabinose degradation I
Organism: an organism or community that the file does not name
4 reactions and 8 genes.

1. L-Arabinose ketol-isomerase (ARABISOM-RXN)
   β-L-arabinopyranose → L-ribulose  (cytosol)
   Genes: bin_026_contig248_11741_13246_-

2. ATP:L-ribulose 5-phosphotransferase (RXN0-5116)
   L-ribulose + ATP → H+ + L-ribulose 5-phosphate + ADP  (cytosol)
   Genes: (bin_026_contig248_13283_13555_-) or (bin_026_contig248_14760_14966_-) or (bin_026_contig248_13718_14755_-)

3. L-ribulose-5-phosphate 4-epimerase (RIBULPEPIM-RXN)
   L-ribulose 5-phosphate ⇌ D-xylulose 5-phosphate  (cytosol)
   Genes: (bin_026_contig473_3_140_-) or (bin_026_contig294_10073_10765_-) or (bin_026_contig165_4376_4681_+) or (bin_026_contig165_3984_4310_+)

4. RXN-14809
   L-Arabinofuranose ⇌ L-Arabinose  (cytosol)

Genes: bin_026_contig248_13283_13555_-, bin_026_contig248_14760_14966_-, bin_026_contig248_13718_14755_-, bin_026_contig248_11741_13246_-, bin_026_contig473_3_140_-, bin_026_contig294_10073_10765_-, bin_026_contig165_4376_4681_+, bin_026_contig165_3984_4310_+